Phenylalanine metabolism in Moraxella catarrhalis 12P80B1
Subsystem of AGORA2 Moraxella catarrhalis 12P80B1, a genome-scale metabolic model of Moraxella catarrhalis 12P80B1, version 2.01. It holds 11 reactions and 10 genes.
Reactions are grouped by the subsystem they have in other AGORA2 strains.

1. 3-deoxy-D-arabino-heptulosonate 7-phosphate synthetase (DDPA), EC 4.1.2.15
   D-Erythrose 4-phosphate + H2O + Phosphoenolpyruvate -> 2-Dehydro-3-deoxy-D-arabino-heptonate 7-phosphate + phosphate  (cytoplasm)
   Genes: unknown genes and E9O_08187
   MetaNetX MNXR1486

2. 3-dehydroquinate synthase (DHQS), EC 4.2.3.4
   2-Dehydro-3-deoxy-D-arabino-heptonate 7-phosphate -> 3-Dehydroquinate + phosphate  (cytoplasm)
   Genes: E9O_01600
   MetaNetX MNXR1594

3. 3-dehydroquinate dehydratase, irreversible (DHQTi), EC 4.2.1.10
   3-Dehydroquinate -> 3-Dehydroshikimate + H2O  (cytoplasm)
   Genes: E9O_04721
   MetaNetX MNXR55233

4. shikimate dehydrogenase (SHK3Dr), EC 1.1.1.25
   3-Dehydroshikimate + H+ + NADPH <-> NADP+ + Shikimate  (cytoplasm)
   MetaNetX MNXR55917

5. shikimate kinase (SHKK), EC 2.7.1.71
   ATP + Shikimate -> ADP + H+ + Shikimate 5-phosphate  (cytoplasm)
   Genes: 857577.3.315_1.peg
   MetaNetX MNXR4842

6. 3-phosphoshikimate 1-carboxyvinyltransferase (PSCVT), EC 2.5.1.19
   Phosphoenolpyruvate + Shikimate 5-phosphate <-> 5-O-(1-Carboxyvinyl)-3-phosphoshikimate + phosphate  (cytoplasm)
   Genes: 857577.3.1415_23.peg
   MetaNetX MNXR4464

7. chorismate synthase (CHORS), EC 4.2.3.5
   5-O-(1-Carboxyvinyl)-3-phosphoshikimate -> chorismate + phosphate  (cytoplasm)
   Genes: 857577.3.1677.peg
   MetaNetX MNXR1160

8. chorismate mutase (CHORM), EC 5.4.99.5
   chorismate -> Prephenate  (cytoplasm)
   Genes: 857577.3.1416_10_13.peg or 857577.3.1417_10_13.peg
   MetaNetX MNXR1159

9. L-arogenate:2-oxoglutarate aminotransferase (LARGNAT), EC 2.6.1.57
   L-Arogenate + Oxaloacetate <-> L-aspartate + Prephenate  (cytoplasm)
   Genes: 857577.3.1706_21.peg or 857577.3.193_20.peg
   MetaNetX MNXR8691

10. prephenate dehydratase (PPNDH), EC 4.2.1.51
   H+ + Prephenate -> CO2 + H2O + keto-phenylpyruvate  (cytoplasm)
   Genes: 857577.3.1416_10_13.peg or 857577.3.1417_10_13.peg
   MetaNetX MNXR4404

11. Phenylalanine Transaminase (PHETA1), EC 2.6.1.1, 2.6.1.42, 2.6.1.5, 2.6.1.57, 2.6.1.58, 2.6.1.9
   2-Oxoglutarate + L-phenylalanine <-> L-glutamate + keto-phenylpyruvate  (cytoplasm)
   Genes: 857577.3.1706_21.peg or 857577.3.193_20.peg
   Rhea 25155; KEGG R00694; MetaNetX MNXR102631